Glycosylphosphatidylinositol (GPI)-anchor biosynthesis in Homo sapiens
Subsystem of blankName (saracardoso/Metabolic_Models), a genome-scale metabolic model of Homo sapiens. It holds 29 reactions and 25 genes.

- PI pool + UDP-N-acetylglucosamine -> H+ + N-acetyl-D-glucosaminylphosphatidylinositol + UDP in the cytosol. MAR08379 (EC 2.4.1.198), encoded by (PIGQ and PIGH and PIGC and PIGA) or HERC3 or PYURF or PIGP or PIGY.
- H2O + N-acetyl-D-glucosaminylphosphatidylinositol -> 6-(alpha-D-glucosaminyl)-1-phosphatidyl-1D-myo-inositol + acetate in the cytosol. MAR08380 (EC 3.5.1.89), encoded by PIGL.
- 6-(alpha-D-glucosaminyl)-1-phosphatidyl-1D-myo-inositol + palmitoyl-CoA -> CoA + glucosaminyl-acylphosphatidylinositol in the cytosol. MAR08381 (EC 2.3.-.-), encoded by PIGW.
- PI pool + UDP-N-acetylglucosamine -> H+ + N-acetyl-D-glucosaminylphosphatidylinositol + UDP in the endoplasmic reticulum. MAR07185 (EC 2.4.1.198), encoded by (PIGQ and PIGH and PIGC and PIGA) or HERC3 or PYURF or PIGP or PIGY.
- H2O + N-acetyl-D-glucosaminylphosphatidylinositol -> 6-(alpha-D-glucosaminyl)-1-phosphatidyl-1D-myo-inositol + acetate in the endoplasmic reticulum. MAR07186 (EC 3.5.1.89), encoded by PIGL.
- 6-(alpha-D-glucosaminyl)-1-phosphatidyl-1D-myo-inositol + palmitoyl-CoA -> CoA + glucosaminyl-acylphosphatidylinositol in the endoplasmic reticulum. MAR07187 (EC 2.3.-.-), encoded by PIGW.
- dolichyl-phosphate-D-mannose + glucosaminyl-acylphosphatidylinositol -> dolichyl-phosphate + H+ + mgacpail heparan sulfate in the endoplasmic reticulum. MAR08383 (EC 2.4.1.-), encoded by PIGM and PIGX.
- dolichyl-phosphate-D-mannose + mgacpail heparan sulfate -> dolichyl-phosphate + H+ + m2gacpail heparan sulfate in the endoplasmic reticulum. MAR08384 (EC 2.4.1.-), encoded by PIGV.
- dolichyl-phosphate-D-mannose + m2gacpail heparan sulfate -> dolichyl-phosphate + H+ + m3gacpail heparan sulfate in the endoplasmic reticulum. MAR08385 (EC 2.4.1.-), encoded by PIGB.
- m3gacpail heparan sulfate + PE-LD pool -> 1,2-diacylglycerol-LD-PE pool + em3gacpail heparan sulfate in the endoplasmic reticulum. MAR08393, encoded by PIGF or PIGO or PIGG. Closed in the default model.
- em3gacpail heparan sulfate + PE-LD pool -> 1,2-diacylglycerol-LD-PE pool + emem2gacpail heparan sulfate in the endoplasmic reticulum. MAR08395, encoded by PIGF or PIGG. Closed in the default model.
- emem2gacpail heparan sulfate + PE-LD pool -> 1,2-diacylglycerol-LD-PE pool + gpi heparan sulfate in the endoplasmic reticulum. MAR08399 (EC 2.7.-.-), encoded by PIGN. Closed in the default model.
- glycophosphatidylinositol-(GPI)-anchored-protein-precursor + gpi heparan sulfate -> gpi_prot heparan sulfate + gpi_sig in the endoplasmic reticulum. MAR08404, encoded by PIGS and PIGU and PIGT and PIGK and GPAA1.
- gpi_prot heparan sulfate + H2O -> dgpi_prot heparan sulfate + H+ + palmitate in the endoplasmic reticulum. MAR08405 (EC 3.1.-.-), encoded by PGAP1.
- em3gacpail heparan sulfate + PE-LD pool -> 1,2-diacylglycerol-LD-PE pool + em2emgacpail heparan sulfate in the endoplasmic reticulum. MAR08397 (EC 2.7.-.-), encoded by PIGN. Closed in the default model.
- dolichyl-phosphate-D-mannose + em2emgacpail heparan sulfate -> dolichyl-phosphate + H+ + mem2emgacpail heparan sulfate in the endoplasmic reticulum. MAR08390 (EC 2.4.1.-), encoded by PIGZ. Closed in the default model.
- glycophosphatidylinositol-(GPI)-anchored-protein-precursor + mem2emgacpail heparan sulfate -> gpi_sig + mem2emgacpail_prot heparan sulfate in the endoplasmic reticulum. MAR08407, encoded by PIGS and PIGU and PIGT and PIGK and GPAA1.
- em2emgacpail heparan sulfate + PE-LD pool -> 1,2-diacylglycerol-LD-PE pool + gpi heparan sulfate in the endoplasmic reticulum. MAR08398, encoded by PIGF or PIGG.
- em2emgacpail heparan sulfate + glycophosphatidylinositol-(GPI)-anchored-protein-precursor -> em2emgacpail_prot heparan sulfate + gpi_sig in the endoplasmic reticulum. MAR08402, encoded by PIGS and PIGU and PIGT and PIGK and GPAA1.
- em2emgacpail_prot heparan sulfate + H2O -> dem2emgacpail_prot heparan sulfate + H+ + palmitate in the endoplasmic reticulum. MAR08403 (EC 3.1.-.-), encoded by PGAP1.
- m3gacpail heparan sulfate + PE-LD pool -> 1,2-diacylglycerol-LD-PE pool + m2emgacpail heparan sulfate in the endoplasmic reticulum. MAR08394 (EC 2.7.-.-), encoded by PIGN. Closed in the default model.
- dolichyl-phosphate-D-mannose + m2emgacpail heparan sulfate -> dolichyl-phosphate + H+ + m3emgacpail heparan sulfate in the endoplasmic reticulum. MAR08389 (EC 2.4.1.-), encoded by PIGZ.
- m3emgacpail heparan sulfate + PE-LD pool -> 1,2-diacylglycerol-LD-PE pool + mem2emgacpail heparan sulfate in the endoplasmic reticulum. MAR08401, encoded by PIGF or PIGO or PIGG.
- m2emgacpail heparan sulfate + PE-LD pool -> 1,2-diacylglycerol-LD-PE pool + em2emgacpail heparan sulfate in the endoplasmic reticulum. MAR08396, encoded by PIGF or PIGO or PIGG.
- glycophosphatidylinositol-(GPI)-anchored-protein-precursor + m3gacpail heparan sulfate -> gpi_sig + m3gacpail_prot heparan sulfate in the endoplasmic reticulum. MAR08406, encoded by PIGS and PIGU and PIGT and PIGK and GPAA1.
- m2gacpail heparan sulfate + PE-LD pool -> 1,2-diacylglycerol-LD-PE pool + memgacpail heparan sulfate in the endoplasmic reticulum. MAR08392 (EC 2.7.-.-), encoded by PIGN.
- dolichyl-phosphate-D-mannose + memgacpail heparan sulfate -> dolichyl-phosphate + H+ + m2emgacpail heparan sulfate in the endoplasmic reticulum. MAR08388 (EC 2.4.1.-), encoded by PIGB.
- mgacpail heparan sulfate + PE-LD pool -> 1,2-diacylglycerol-LD-PE pool + emgacpail heparan sulfate in the endoplasmic reticulum. MAR08391 (EC 2.7.-.-), encoded by PIGN. Closed in the default model.
- dolichyl-phosphate-D-mannose + emgacpail heparan sulfate -> dolichyl-phosphate + H+ + memgacpail heparan sulfate in the endoplasmic reticulum. MAR08387 (EC 2.4.1.-), encoded by PIGV. Closed in the default model.